Generic genome-scale metabolic model of Homo sapiens (saracardoso/Metabolic_Models): Fatty acid activation (endoplasmic reticular)
Organism: Homo sapiens
55 reactions and 11 genes.

1. Long-Chain-Fatty-Acid Coenzyme A Ligase (HMR_2942), EC 6.2.1.3
   AMP + lauroyl-CoA + PPi <-> ATP + CoA + lauric acid  (endoplasmic reticulum)
   Genes: ACSL4 or ACSBG1 or ACSL3 or ACSBG2 or SLC27A2 or ACSL1 or ACSL6 or ACSL5 or MEIKIN

2. Long-Chain-Fatty-Acid Coenzyme A Ligase (HMR_2943), EC 6.2.1.3
   AMP + PPi + tridecanoyl-CoA <-> ATP + CoA + tridecylic acid  (endoplasmic reticulum)
   Genes: ACSL4 or ACSBG1 or ACSL3 or ACSBG2 or SLC27A2 or ACSL1 or ACSL6 or ACSL5 or MEIKIN

3. Long-Chain-Fatty-Acid Coenzyme A Ligase (HMR_2944), EC 6.2.1.3
   AMP + myristoyl-CoA + PPi <-> ATP + CoA + myristic acid  (endoplasmic reticulum)
   Genes: ACSL4 or ACSBG1 or ACSL3 or ACSBG2 or SLC27A2 or ACSL1 or ACSL6 or ACSL5 or MEIKIN

4. Long-Chain-Fatty-Acid Coenzyme A Ligase (HMR_2945), EC 6.2.1.3
   5-tetradecenoyl-CoA + AMP + PPi <-> ATP + CoA + physeteric acid  (endoplasmic reticulum)
   Genes: ACSL4 or ACSBG1 or ACSL3 or ACSBG2 or SLC27A2 or ACSL1 or ACSL6 or ACSL5 or MEIKIN

5. Long-Chain-Fatty-Acid Coenzyme A Ligase (HMR_2946), EC 6.2.1.3
   (9E)-tetradecenoic acid + ATP + CoA <-> (9E)-tetradecenoyl-CoA + AMP + PPi  (endoplasmic reticulum)
   Genes: ACSL4 or ACSBG1 or ACSL3 or ACSBG2 or SLC27A2 or ACSL1 or ACSL6 or ACSL5 or MEIKIN

6. Long-Chain-Fatty-Acid Coenzyme A Ligase (HMR_2947), EC 6.2.1.3
   (7Z)-tetradecenoic acid + ATP + CoA <-> (7Z)-tetradecenoyl-CoA + AMP + PPi  (endoplasmic reticulum)
   Genes: ACSL4 or ACSBG1 or ACSL3 or ACSBG2 or SLC27A2 or ACSL1 or ACSL6 or ACSL5 or MEIKIN

7. Long-Chain-Fatty-Acid Coenzyme A Ligase (HMR_2948), EC 6.2.1.3
   AMP + pentadecanoyl-CoA + PPi <-> ATP + CoA + pentadecylic acid  (endoplasmic reticulum)
   Genes: ACSL4 or ACSBG1 or ACSL3 or ACSBG2 or SLC27A2 or ACSL1 or ACSL6 or ACSL5 or MEIKIN

8. HMR_2949, EC 6.2.1.3
   AMP + palmitoyl-CoA + PPi <-> ATP + CoA + palmitate  (endoplasmic reticulum)
   Genes: ACSL4 or ACSBG1 or ACSL3 or ACSBG2 or SLC27A2 or ACSL1 or ACSL6 or ACSL5 or MEIKIN
   Evidence: PMID 8584017, 10548543, 17379924, 17681178, 10548543

9. Long-Chain-Fatty-Acid Coenzyme A Ligase (HMR_2951), EC 6.2.1.3
   7-hexadecenoyl-CoA + AMP + PPi <-> 7-palmitoleic acid + ATP + CoA  (endoplasmic reticulum)
   Genes: ACSL4 or ACSBG1 or ACSL3 or ACSBG2 or SLC27A2 or ACSL1 or ACSL6 or ACSL5 or MEIKIN

10. HMR_2952, EC 6.2.1.3
   AMP + palmitoleoyl-CoA + PPi <-> ATP + CoA + palmitolate  (endoplasmic reticulum)
   Genes: ACSL4 or ACSBG1 or ACSL3 or ACSBG2 or SLC27A2 or ACSL1 or ACSL6 or ACSL5 or MEIKIN
   Evidence: PMID 8584017, 9784915, 10479480

11. Long-Chain-Fatty-Acid Coenzyme A Ligase (HMR_2954), EC 6.2.1.3
   AMP + heptadecanoyl-CoA + PPi <-> ATP + CoA + margaric acid  (endoplasmic reticulum)
   Genes: ACSL4 or ACSBG1 or ACSL3 or ACSBG2 or SLC27A2 or ACSL1 or ACSL6 or ACSL5 or MEIKIN

12. Long-Chain-Fatty-Acid Coenzyme A Ligase (HMR_2955), EC 6.2.1.3
   (10Z)-heptadecenoic acid + ATP + CoA <-> (10Z)-heptadecenoyl-CoA + AMP + PPi  (endoplasmic reticulum)
   Genes: ACSL4 or ACSBG1 or ACSL3 or ACSBG2 or SLC27A2 or ACSL1 or ACSL6 or ACSL5 or MEIKIN

13. Long-Chain-Fatty-Acid Coenzyme A Ligase (HMR_2956), EC 6.2.1.3
   9-heptadecenoyl-CoA + AMP + PPi <-> 9-heptadecylenic acid + ATP + CoA  (endoplasmic reticulum)
   Genes: ACSL4 or ACSBG1 or ACSL3 or ACSBG2 or SLC27A2 or ACSL1 or ACSL6 or ACSL5 or MEIKIN

14. Long-Chain-Fatty-Acid Coenzyme A Ligase (HMR_2957), EC 6.2.1.3
   AMP + PPi + stearoyl-CoA <-> ATP + CoA + stearate  (endoplasmic reticulum)
   Genes: ACSL4 or ACSBG1 or ACOT2 or ACSL3 or ACSBG2 or SLC27A2 or ACSL1 or ACSL6 or ACOT4 or ACSL5 or MEIKIN
   Evidence: PMID 8584017

15. HMR_2959, EC 6.2.1.3
   ATP + CoA + oleate -> AMP + oleoyl-CoA + PPi  (endoplasmic reticulum)
   Genes: ACSL4 or ACSBG1 or ACSL3 or ACSBG2 or SLC27A2 or ACSL1 or ACSL6 or ACSL5 or MEIKIN
   Evidence: PMID 8584017

16. Long-Chain-Fatty-Acid Coenzyme A Ligase (HMR_2961), EC 6.2.1.3
   (9E)-octadecenoyl-CoA + AMP + PPi <-> ATP + CoA + elaidate  (endoplasmic reticulum)
   Genes: ACSL4 or ACSBG1 or ACSL3 or ACSBG2 or SLC27A2 or ACSL1 or ACSL6 or ACSL5 or MEIKIN

17. Long-Chain-Fatty-Acid Coenzyme A Ligase (HMR_2962), EC 6.2.1.3
   (13Z)-octadecenoic acid + ATP + CoA <-> (13Z)-octadecenoyl-CoA + AMP + PPi  (endoplasmic reticulum)
   Genes: ACSL4 or ACSBG1 or ACSL3 or ACSBG2 or SLC27A2 or ACSL1 or ACSL6 or ACSL5 or MEIKIN

18. Long-Chain-Fatty-Acid Coenzyme A Ligase (HMR_2963), EC 6.2.1.3
   AMP + cis-vaccenoyl-CoA + PPi <-> ATP + cis-vaccenic acid + CoA  (endoplasmic reticulum)
   Genes: ACSL4 or ACSBG1 or ACSL3 or ACSBG2 or SLC27A2 or ACSL1 or ACSL6 or ACSL5 or MEIKIN

19. Long-Chain-Fatty-Acid Coenzyme A Ligase (HMR_2964), EC 6.2.1.3
   (6Z,9Z)-octadecadienoic acid + ATP + CoA <-> (6Z,9Z)-octadecadienoyl-CoA + AMP + PPi  (endoplasmic reticulum)
   Genes: ACSL4 or ACSBG1 or ACSL3 or ACSBG2 or SLC27A2 or ACSL1 or ACSL6 or ACSL5 or MEIKIN

20. Long-Chain-Fatty-Acid Coenzyme A Ligase (HMR_2965), EC 6.2.1.3
   AMP + nonadecanoyl-CoA + PPi <-> ATP + CoA + nonadecylic acid  (endoplasmic reticulum)
   Genes: ACSL4 or ACSBG1 or ACSL3 or ACSBG2 or SLC27A2 or ACSL1 or ACSL6 or ACSL5 or MEIKIN

21. Long-Chain-Fatty-Acid Coenzyme A Ligase (HMR_2966), EC 6.2.1.3
   AMP + eicosanoyl-CoA + PPi <-> ATP + CoA + eicosanoate  (endoplasmic reticulum)
   Genes: ACSL4 or ACSBG1 or ACSL3 or ACSBG2 or SLC27A2 or ACSL1 or ACSL6 or ACSL5 or MEIKIN

22. Long-Chain-Fatty-Acid Coenzyme A Ligase (HMR_2967), EC 6.2.1.3
   (11Z)-eicosenoyl-CoA + AMP + PPi <-> ATP + cis-gondoic acid + CoA  (endoplasmic reticulum)
   Genes: ACSL4 or ACSBG1 or ACSL3 or ACSBG2 or SLC27A2 or ACSL1 or ACSL6 or ACSL5 or MEIKIN

23. Long-Chain-Fatty-Acid Coenzyme A Ligase (HMR_2968), EC 6.2.1.3
   (13Z)-eicosenoic acid + ATP + CoA <-> (13Z)-eicosenoyl-CoA + AMP + PPi  (endoplasmic reticulum)
   Genes: ACSL4 or ACSBG1 or ACSL3 or ACSBG2 or SLC27A2 or ACSL1 or ACSL6 or ACSL5 or MEIKIN

24. Long-Chain-Fatty-Acid Coenzyme A Ligase (HMR_2969), EC 6.2.1.3
   9-eicosenoic acid + ATP + CoA <-> 9-eicosenoyl-CoA + AMP + PPi  (endoplasmic reticulum)
   Genes: ACSL4 or ACSBG1 or ACSL3 or ACSBG2 or SLC27A2 or ACSL1 or ACSL6 or ACSL5 or MEIKIN

25. Long-Chain-Fatty-Acid Coenzyme A Ligase (HMR_2970), EC 6.2.1.3
   (8Z,11Z)-eicosadienoyl-CoA + AMP + PPi <-> 8,11-eicosadienoic acid + ATP + CoA  (endoplasmic reticulum)
   Genes: ACSL4 or ACSBG1 or ACSL3 or ACSBG2 or SLC27A2 or ACSL1 or ACSL6 or ACSL5 or MEIKIN

26. Long-Chain-Fatty-Acid Coenzyme A Ligase (HMR_2971), EC 6.2.1.3
   (5Z,8Z,11Z)-eicosatrienoyl-CoA + AMP + PPi <-> ATP + CoA + mead acid  (endoplasmic reticulum)
   Genes: ACSL4 or ACSBG1 or ACSL3 or ACSBG2 or SLC27A2 or ACSL1 or ACSL6 or ACSL5 or MEIKIN

27. Long-Chain-Fatty-Acid Coenzyme A Ligase (HMR_2972), EC 6.2.1.3
   AMP + heneicosanoyl-CoA + PPi <-> ATP + CoA + henicosanoic acid  (endoplasmic reticulum)
   Genes: ACSL4 or ACSBG1 or ACSL3 or ACSBG2 or SLC27A2 or ACSL1 or ACSL6 or ACSL5 or MEIKIN

28. Long-Chain-Fatty-Acid Coenzyme A Ligase (HMR_2973), EC 6.2.1.3
   AMP + docosanoyl-CoA + PPi <-> ATP + behenic acid + CoA  (endoplasmic reticulum)
   Genes: ACSL4 or ACSBG1 or ACSL3 or ACSBG2 or SLC27A2 or ACSL1 or ACSL6 or ACSL5 or MEIKIN

29. Long-Chain-Fatty-Acid Coenzyme A Ligase (HMR_2974), EC 6.2.1.3
   (13Z)-docosenoyl-CoA + AMP + PPi <-> ATP + cis-erucic acid + CoA  (endoplasmic reticulum)
   Genes: ACSL4 or ACSBG1 or ACSL3 or ACSBG2 or SLC27A2 or ACSL1 or ACSL6 or ACSL5 or MEIKIN

30. Long-Chain-Fatty-Acid Coenzyme A Ligase (HMR_2975), EC 6.2.1.3
   (11Z)-docosenoyl-CoA + AMP + PPi <-> ATP + cis-cetoleic acid + CoA  (endoplasmic reticulum)
   Genes: ACSL4 or ACSBG1 or ACSL3 or ACSBG2 or SLC27A2 or ACSL1 or ACSL6 or ACSL5 or MEIKIN

31. Long-Chain-Fatty-Acid Coenzyme A Ligase (HMR_2976), EC 6.2.1.3
   AMP + PPi + tricosanoyl-CoA <-> ATP + CoA + tricosanoic acid  (endoplasmic reticulum)
   Genes: ACSL4 or ACSBG1 or ACSL3 or ACSBG2 or SLC27A2 or ACSL1 or ACSL6 or ACSL5 or MEIKIN

32. Long-Chain-Fatty-Acid Coenzyme A Ligase (HMR_2977), EC 6.2.1.3
   AMP + PPi + tetracosanoyl-CoA <-> ATP + CoA + lignocerate  (endoplasmic reticulum)
   Genes: ACSL4 or ACSBG1 or ACSL3 or ACSBG2 or SLC27A2 or ACSL1 or ACSL6 or ACSL5 or MEIKIN

33. Long-Chain-Fatty-Acid Coenzyme A Ligase (HMR_2978), EC 6.2.1.3
   (15Z)-tetracosenoyl-CoA + AMP + PPi <-> ATP + CoA + nervonic acid  (endoplasmic reticulum)
   Genes: ACSL4 or ACSBG1 or ACSL3 or ACSBG2 or SLC27A2 or ACSL1 or ACSL6 or ACSL5 or MEIKIN

34. Long-Chain-Fatty-Acid Coenzyme A Ligase (HMR_2979), EC 6.2.1.3
   AMP + hexacosanoyl-CoA + PPi <-> ATP + cerotic acid + CoA  (endoplasmic reticulum)
   Genes: ACSL4 or ACSBG1 or ACSL3 or ACSBG2 or SLC27A2 or ACSL1 or ACSL6 or ACSL5 or MEIKIN

35. Long-Chain-Fatty-Acid Coenzyme A Ligase (HMR_2980), EC 6.2.1.3
   AMP + hexacosenoyl-CoA + PPi <-> ATP + CoA + ximenic acid  (endoplasmic reticulum)
   Genes: ACSL4 or ACSBG1 or ACSL3 or ACSBG2 or SLC27A2 or ACSL1 or ACSL6 or ACSL5 or MEIKIN

36. HMR_2981, EC 6.2.1.3
   AMP + linolenoyl-CoA + PPi <-> ATP + CoA + linolenate  (endoplasmic reticulum)
   Genes: ACSL4 or ACSBG1 or ACSL3 or ACSBG2 or SLC27A2 or ACSL1 or ACSL6 or ACSL5 or MEIKIN

37. Long-Chain-Fatty-Acid Coenzyme A Ligase (HMR_2982), EC 6.2.1.3
   (6Z,9Z,12Z,15Z)-octadecatetraenoyl-CoA + AMP + PPi <-> ATP + CoA + stearidonic acid  (endoplasmic reticulum)
   Genes: ACSL4 or ACSBG1 or ACSL3 or ACSBG2 or SLC27A2 or ACSL1 or ACSL6 or ACSL5 or MEIKIN

38. Long-Chain-Fatty-Acid Coenzyme A Ligase (HMR_2983), EC 6.2.1.3
   (8Z,11Z,14Z,17Z)-eicosatetraenoyl-CoA + AMP + PPi <-> ATP + CoA + omega-3-arachidonic acid  (endoplasmic reticulum)
   Genes: ACSL4 or ACSBG1 or ACSL3 or ACSBG2 or SLC27A2 or ACSL1 or ACSL6 or ACSL5 or MEIKIN

39. HMR_2984, EC 6.2.1.3
   (5Z,8Z,11Z,14Z,17Z)-eicosapentaenoyl-CoA + AMP + PPi <-> ATP + CoA + EPA  (endoplasmic reticulum)
   Genes: ACSL4 or ACSBG1 or ACSL3 or ACSBG2 or SLC27A2 or ACSL1 or ACSL6 or ACSL5 or MEIKIN
   Evidence: PMID 10479480, 9784915, 10479480, 9784915

40. Long-Chain-Fatty-Acid Coenzyme A Ligase (HMR_2985), EC 6.2.1.3
   (7Z,10Z,13Z,16Z,19Z)-docosapentaenoyl-CoA + AMP + PPi <-> ATP + CoA + DPA  (endoplasmic reticulum)
   Genes: ACSL4 or ACSBG1 or ACSL3 or ACSBG2 or SLC27A2 or ACSL1 or ACSL6 or ACSL5 or MEIKIN

41. Long-Chain-Fatty-Acid Coenzyme A Ligase (HMR_2986), EC 6.2.1.3
   (9Z,12Z,15Z,18Z,21Z)-TPA + ATP + CoA <-> (9Z,12Z,15Z,18Z,21Z)-tetracosapentaenoyl-CoA + AMP + PPi  (endoplasmic reticulum)
   Genes: ACSL4 or ACSBG1 or ACSL3 or ACSBG2 or SLC27A2 or ACSL1 or ACSL6 or ACSL5 or MEIKIN

42. HMR_2987, EC 6.2.1.3
   (6Z,9Z,12Z,15Z,18Z,21Z)-THA + ATP + CoA <-> (6Z,9Z,12Z,15Z,18Z,21Z)-tetracosahexaenoyl-CoA + AMP + PPi  (endoplasmic reticulum)
   Genes: ACSL4 or ACSBG1 or ACSL3 or ACSBG2 or SLC27A2 or ACSL1 or ACSL6 or ACSL5 or MEIKIN
   Evidence: PMID 9784915, 9784915

43. Long-Chain-Fatty-Acid Coenzyme A Ligase (HMR_2988), EC 6.2.1.3
   (4Z,7Z,10Z,13Z,16Z,19Z)-docosahexaenoyl-CoA + AMP + PPi <-> ATP + CoA + DHA  (endoplasmic reticulum)
   Genes: ACSL4 or ACSBG1 or ACSL3 or ACSBG2 or SLC27A2 or ACSL1 or ACSL6 or ACSL5 or MEIKIN

44. Long-Chain-Fatty-Acid Coenzyme A Ligase (HMR_2989), EC 6.2.1.3
   (11Z,14Z,17Z)-eicosatrienoic acid + ATP + CoA <-> (11Z,14Z,17Z)-eicosatrienoyl-CoA + AMP + PPi  (endoplasmic reticulum)
   Genes: ACSL4 or ACSBG1 or ACSL3 or ACSBG2 or SLC27A2 or ACSL1 or ACSL6 or ACSL5 or MEIKIN

45. Long-Chain-Fatty-Acid Coenzyme A Ligase (HMR_2990), EC 6.2.1.3
   13,16,19-docosatrienoic acid + ATP + CoA <-> 13,16,19-docosatrienoyl-CoA + AMP + PPi  (endoplasmic reticulum)
   Genes: ACSL4 or ACSBG1 or ACSL3 or ACSBG2 or SLC27A2 or ACSL1 or ACSL6 or ACSL5 or MEIKIN

46. HMR_2991, EC 6.2.1.3
   AMP + linoleoyl-CoA + PPi <-> ATP + CoA + linoleate  (endoplasmic reticulum)
   Genes: ACSL4 or ACSBG1 or ACSL3 or ACSBG2 or SLC27A2 or ACSL1 or ACSL6 or ACSL5 or MEIKIN
   Evidence: PMID 8584017

47. HMR_2992, EC 6.2.1.3
   AMP + gamma-linolenoyl-CoA + PPi <-> ATP + CoA + gamma-linolenate  (endoplasmic reticulum)
   Genes: ACSL4 or ACSBG1 or ACSL3 or ACSBG2 or SLC27A2 or ACSL1 or ACSL6 or ACSL5 or MEIKIN
   Evidence: PMID 8584017

48. Long-Chain-Fatty-Acid Coenzyme A Ligase (HMR_2994), EC 6.2.1.3
   AMP + dihomo-gamma-linolenoyl-CoA + PPi <-> ATP + CoA + dihomo-gamma-linolenate  (endoplasmic reticulum)
   Genes: ACSL4 or ACSBG1 or ACSL3 or ACSBG2 or SLC27A2 or ACSL1 or ACSL6 or ACSL5 or MEIKIN

49. HMR_2996, EC 6.2.1.3
   AMP + arachidonyl-CoA + PPi <-> arachidonate + ATP + CoA  (endoplasmic reticulum)
   Genes: ACSL4 or ACSBG1 or ACSL3 or ACSBG2 or SLC27A2 or ACSL1 or ACSL6 or ACSL5 or MEIKIN
   Evidence: PMID 8584017, 12525535, 11889465

50. Long-Chain-Fatty-Acid Coenzyme A Ligase (HMR_2998), EC 6.2.1.3
   (7Z,10Z,13Z,16Z)-docosatetraenoyl-CoA + AMP + PPi <-> adrenic acid + ATP + CoA  (endoplasmic reticulum)
   Genes: ACSL4 or ACSBG1 or ACSL3 or ACSBG2 or SLC27A2 or ACSL1 or ACSL6 or ACSL5 or MEIKIN

51. Long-Chain-Fatty-Acid Coenzyme A Ligase (HMR_2999), EC 6.2.1.3
   (9Z,12Z,15Z,18Z)-TTA + ATP + CoA <-> (9Z,12Z,15Z,18Z)-tetracosatetraenoyl-CoA + AMP + PPi  (endoplasmic reticulum)
   Genes: ACSL4 or ACSBG1 or ACSL3 or ACSBG2 or SLC27A2 or ACSL1 or ACSL6 or ACSL5 or MEIKIN

52. HMR_3000, EC 6.2.1.3
   (6Z,9Z,12Z,15Z,18Z)-TPA + ATP + CoA <-> (6Z,9Z,12Z,15Z,18Z)-tetracosapentaenoyl-CoA + AMP + PPi  (endoplasmic reticulum)
   Genes: ACSL4 or ACSBG1 or ACSL3 or ACSBG2 or SLC27A2 or ACSL1 or ACSL6 or ACSL5 or MEIKIN
   Evidence: PMID 10479480, 9784915, 10479480, 9784915

53. Long-Chain-Fatty-Acid Coenzyme A Ligase (HMR_3001), EC 6.2.1.3
   (4Z,7Z,10Z,13Z,16Z)-DPA + ATP + CoA <-> (4Z,7Z,10Z,13Z,16Z)-docosapentaenoyl-CoA + AMP + PPi  (endoplasmic reticulum)
   Genes: ACSL4 or ACSBG1 or ACSL3 or ACSBG2 or SLC27A2 or ACSL1 or ACSL6 or ACSL5 or MEIKIN

54. Long-Chain-Fatty-Acid Coenzyme A Ligase (HMR_3002), EC 6.2.1.3
   (11Z,14Z)-eicosadienoic acid + ATP + CoA <-> (11Z,14Z)-eicosadienoyl-CoA + AMP + PPi  (endoplasmic reticulum)
   Genes: ACSL4 or ACSBG1 or ACSL3 or ACSBG2 or SLC27A2 or ACSL1 or ACSL6 or ACSL5 or MEIKIN

55. Long-Chain-Fatty-Acid Coenzyme A Ligase (HMR_3003), EC 6.2.1.3
   (13Z,16Z)-docosadienoic acid + ATP + CoA <-> (13Z,16Z)-docosadienoyl-CoA + AMP + PPi  (endoplasmic reticulum)
   Genes: ACSL4 or ACSBG1 or ACSL3 or ACSBG2 or SLC27A2 or ACSL1 or ACSL6 or ACSL5 or MEIKIN